One subsystem of 367737.6 (emmamglass/PATHGENN), a genome-scale metabolic model of Aliarcobacter butzleri RM4018: 9 reactions and 11 genes.
The model file names no subsystems; reactions are grouped by the subsystem or pathway that their identifiers have in BiGG, VMH, KEGG or MetaCyc, so a group may be only a fragment of its pathway.
The model names genes by KEGG entries, such as abu:Abu_0518. These are probably homologs, not this organism's own genes.

1. (S)-Malate:(acceptor) oxidoreductase, EC 1.1.5.4
   L-Malate + FAD ⇌ Oxaloacetate + FADH2  (cytosol)
   Genes: abu:Abu_0518

2. Oxaloacetate Carboxy-Lyase (Pyruvate-Forming), EC 1.1.1.38, 1.1.1.40, 4.1.1.112
   Oxaloacetate + H+ → CO2 + Pyruvate  (cytosol)
   Genes: abu:Abu_0177

3. NTP:pyruvate O2-phosphotransferase, EC 2.7.1.40
   NTP + Pyruvate ⇌ NDP + Phosphoenolpyruvate + H+  (cytosol)
   Genes: abu:Abu_0258

4. 'malic' enzyme, EC 1.1.1.38, 1.1.1.39
   NAD + L-Malate ⇌ NADH + CO2 + Pyruvate  (cytosol)
   Genes: cyi:CBM981_0512 or abu:Abu_1076

5. Acylphosphatase, EC 3.6.1.7
   Acetylphosphate + H2O → Phosphate + Acetate + H+  (cytosol)
   Genes: baci:B1NLA3E_02260

6. ATP:acetate adenylyltransferase, EC 6.2.1.1
   ATP + Acetate → Acetyl adenylate + PPi  (cytosol)
   Genes: abu:Abu_1925

7. Acetyl Adenylate:Coa Acetyltransferase, EC 6.2.1.1
   CoA + Acetyl adenylate ⇌ AMP + Acetyl-CoA + H+  (cytosol)
   Genes: abu:Abu_1925

8. (R)-S-Lactoylglutathione methylglyoxal-lyase (isomerizing), EC 4.4.1.5
   (R)-S-Lactoylglutathione ⇌ GSH + 2-Oxopropanal  (cytosol)
   Genes: egv:EGCR1_01700

9. Glyoxalase Ii, EC 3.1.2.6
   H2O + (R)-S-Lactoylglutathione ⇌ D-Lactate + GSH + H+  (cytosol)
   Genes: abu:Abu_1299 or shal:SHALO_2998 or erm:EYR00_07515

Genes: abu:Abu_0518, baci:B1NLA3E_02260, egv:EGCR1_01700, abu:Abu_0258, abu:Abu_1299, shal:SHALO_2998, erm:EYR00_07515, abu:Abu_0177, abu:Abu_1925, cyi:CBM981_0512, abu:Abu_1076

Subsystem: Pyruvate metabolism